A KEGG organism pathway
Organism: Dehalococcoides mccartyi GT (Prokaryotes > Bacteria > Chloroflexota > Dehalococcoides)
Derived from the reference map by orthology, which does not show that the pathway is active here.

Reactions:
- L-Selenomethionine => Selenomethionyl-tRNA(Met). ATP + L-Selenomethionine + tRNA(Met) <=> AMP + Diphosphate + Selenomethionyl-tRNA(Met) (R04773, EC 6.1.1.10). Catalysed by methionyl-tRNA synthetase: DehalGT_0331.
- Selenite => Hydrogen selenide. Hydrogen selenide + 3 NADP+ + 3 H2O <=> Selenite + 3 NADPH + 5 H+ (R03596, EC 1.8.1.9). Catalysed by thioredoxin reductase (NADPH): DehalGT_0481.
- Methylselenic acid => Methaneselenol. 2 NADPH + 2 H+ + Methylselenic acid <=> 2 NADP+ + 2 H2O + Methaneselenol (R09372, EC 1.8.1.9). Catalysed by thioredoxin reductase (NADPH): DehalGT_0481.

Name of this pathway: Selenocompound metabolism - Dehalococcoides mccartyi GT
KEGG pathway deg00450
Class: Metabolism > Metabolism of other amino acids
